One subsystem of blankName (saracardoso/Metabolic_Models), a genome-scale metabolic model of Homo sapiens: 73 reactions and 92 genes.

1. MAR01644, EC 4.2.1.107
   3alpha,7alpha,12alpha-trihydroxy-5beta-cholest-24-enoyl-CoA + H2O -> (24R,25R)3alpha,7alpha,12alpha,24-tetrahydroxy-5beta-cholestanoyl-CoA  (mitochondria)
   Genes: ACAA1 and EHHADH and HSD17B4
   Evidence: PMID 10709654

2. MAR01651, EC 1.1.1.35, 1.1.1.211
   (24R,25R)3alpha,7alpha,12alpha,24-tetrahydroxy-5beta-cholestanoyl-CoA + NAD+ <-> 3alpha,7alpha,12alpha-trihydroxy-5beta-24-oxocholestanoyl-CoA + H+ + NADH  (mitochondria)
   Genes: HSD17B10 and HADHA and HADH
   Evidence: PMID 10709654

3. MAR01920, EC 3.1.6.2
   cholesterol-sulfate + H2O -> cholesterol + H+ + sulfate  (cytosol)
   Genes: STS
   Evidence: PMID 1606923, 10049998 Closed in the default model.

4. MAR01924
   cholesterol + STAR -> cholesterol-STAR  (cytosol)
   Genes: STARD7 or STARD8 or STARD13 or STAR or STARD9 or STARD4 or STARD5 or STARD6 or STARD10
   Evidence: PMID 15897605 Closed in the default model.

5. MAR01926
   cholesterol-STAR -> cholesterol + STAR  (mitochondria)
   Evidence: PMID 16973755 Closed in the default model.

6. MAR01927, EC 1.14.13.-
   cholesterol + H+ + NADPH + O2 -> 22beta-hydroxycholesterol + H2O + NADP+  (mitochondria)
   Genes: COQ6 or CYP2E1 or CYP4V2
   Evidence: PMID 9578606, 3024157 Closed in the default model.

7. MAR01928, EC 1.14.15.16
   22beta-hydroxycholesterol + H+ + NADPH + O2 -> 20alpha,22beta dihydroxycholesterol + H2O + NADP+  (mitochondria)
   Genes: CYP11A1
   Evidence: PMID 3024157, 9578606 Closed in the default model.

8. MAR01929, EC 1.14.15.16
   20alpha,22beta dihydroxycholesterol + H+ + NADPH + O2 -> 2 H2O + isocaproic-aldehyde + NADP+ + pregnenolone  (mitochondria)
   Genes: CYP11A1
   Evidence: PMID 9578606, 3024157 Closed in the default model.

9. MAR07935, EC 1.14.15.6
   cholesterol + H+ + NADPH + 2 O2 -> 2 H2O + isocaproic-aldehyde + NADP+ + pregnenolone  (mitochondria)
   Genes: CYP11A1

10. Formation of 21-hydroxypregnenolone, EC 1.14.99.10
   H+ + NADPH + O2 + pregnenolone -> 21-hydroxypregnenolone + H2O + NADP+  (cytosol)
   Genes: CYP21A2 Closed in the default model.

11. Formation of 11-deoxycorticosterone, EC 1.1.1.145, 5.3.3.1
   21-hydroxypregnenolone + NAD+ -> 11-deoxycorticosterone + H+ + NADH  (cytosol)
   Genes: HSD3B1 or HSD3B2 Closed in the default model.

12. MAR01948, EC 1.14.99.10
   17alpha-hydroxypregnenolone + H+ + NADPH + O2 -> 17alpha,21-dihydroxypregnenolone + H2O + NADP+  (cytosol)
   Genes: CYP21A2 Closed in the default model.

13. MAR01949, EC 1.1.1.145, 5.3.3.1
   17alpha,21-dihydroxypregnenolone + NAD+ -> 11-deoxycortisol + H+ + NADH  (cytosol)
   Genes: HSD3B1 or HSD3B2 Closed in the default model.

14. MAR01990, EC 1.14.99.10
   cortisol + H2O + NADP+ -> 21-deoxycortisol + H+ + NADPH + O2  (cytosol)
   Genes: CYP21A2 Closed in the default model.

15. MAR01991, EC 1.14.99.9
   21-deoxycortisol + H2O + NADP+ -> 11beta-hydroxyprogesterone + H+ + NADPH + O2  (cytosol)
   Genes: CYP17A1 Closed in the default model.

16. MAR01992, EC 1.14.99.10
   11beta-hydroxyprogesterone + H+ + NADPH + O2 -> corticosterone + H2O + NADP+  (cytosol)
   Genes: CYP21A2

17. MAR02003, EC 1.1.1.213
   3alpha-hydroxy-5alpha-pregnan-20-one + NADP+ -> 5alpha-pregnane-3,20-dione + H+ + NADPH  (cytosol)
   Genes: AKR1C2 or AKR1C1 or AKR1C3 or AKR1C4 Closed in the default model.

18. MAR02002, EC 1.3.1.30
   5alpha-pregnane-3,20-dione + NADP+ <-> H+ + NADPH + progesterone  (cytosol)
   Genes: SRD5A3 or SRD5A1 or SRD5A2

19. MAR01993, EC 1.14.15.4
   H+ + NADPH + O2 + progesterone -> 11beta-hydroxyprogesterone + H2O + NADP+  (cytosol)
   Genes: CYP11B1 or CYP11B2

20. MAR02007, EC 1.14.99.10
   H+ + NADPH + O2 + progesterone -> 11-deoxycorticosterone + H2O + NADP+  (cytosol)
   Genes: CYP21A2
   Evidence: PMID 3487786, 3038528

21. MAR07976
   H+ + NADPH + progesterone -> 20alpha-hydroxy-4-pregnen-3-one + NADP+  (cytosol)
   Genes: AKR1C1 Closed in the default model.

22. MAR10066
   20alpha-hydroxy-4-pregnen-3-one + NAD+ -> H+ + NADH + progesterone  (cytosol)
   Genes: AKR1C1
   Evidence: PMID 11013348, 6935192, 10557352, 8172618

23. MAR02004, EC 1.1.1.50
   5alpha-pregnane-3,20-dione + H+ + NADH <-> allopregnanolone + NAD+  (cytosol)
   Genes: AKR1C4
   Evidence: PMID 12416991

24. MAR02005, EC 1.14.99.10
   allopregnanolone + H+ + NADH + O2 -> 21-hydroxyallopregnanolone + H2O + NAD+  (cytosol)
   Genes: CYP21A2
   Evidence: PMID 12376740

25. MAR02009, EC 1.14.15.4
   11-deoxycorticosterone + H+ + NADPH + O2 -> corticosterone + H2O + NADP+  (mitochondria)
   Genes: CYP11B1 or CYP11B2
   Evidence: PMID 2592361, 1741400 Closed in the default model.

26. MAR02010, EC 1.14.15.5
   corticosterone + H+ + NADPH + O2 -> 18-hydroxycorticosterone + H2O + NADP+  (mitochondria)
   Genes: CYP11B2
   Evidence: PMID 2592361, 2256920 Closed in the default model.

27. MAR02011, EC 1.14.15.5
   18-hydroxycorticosterone + H+ + NADPH + O2 -> aldosterone + 2 H2O + NADP+  (mitochondria)
   Genes: CYP11B2
   Evidence: PMID 2592361, 2256920 Closed in the default model.

28. MAR04766, EC 2.4.1.17
   bilirubin + 2 UDP-glucuronate -> bilirubin-bisglucuronoside + 2 UDP  (endoplasmic reticulum)
   Genes: UGT2B10 or UGT2A3 or UGT2B28 or UGT3A1 or UGT2B4 or UGT1A6 or UGT3A2 or UGT2B7 or UGT2A1 or UGT2B15 or UGT2B17 or UGT2B11 or UGT1A5 or UGT1A9 or UGT1A1 or UGT1A8 or UGT1A10 or UGT1A3 or UGT1A7 or UGT1A4
   Evidence: PMID 10575553, 12920162, 16399341 Closed in the default model.

29. MAR06795, EC 1.11.1.8
   2 3,5-diiodo-L-tyrosine + H2O2 -> dehydroalanine + 2 H2O + thyroxine  (cytosol)
   Genes: TPO Closed in the default model.

30. MAR06796, EC 1.11.1.8
   3,5-diiodo-L-tyrosine + 3-iodo-L-tyrosine + H2O2 -> dehydroalanine + 2 H2O + triiodothyronine  (cytosol)
   Genes: TPO Closed in the default model.

31. MAR07930, EC 5.3.3.1
   NAD+ + pregnenolone -> H+ + NADH + progesterone  (cytosol)
   Genes: HSD3B1 or HSD3B2 Closed in the default model.

32. MAR07934, EC 1.14.15.5
   11-deoxycorticosterone + H+ + NADPH + 2 O2 -> aldosterone + 2 H2O + NADP+  (mitochondria)
   Genes: CYP11B2

33. MAR07936, EC 1.14.99.9
   17alpha-hydroxypregnenolone + H+ + NADPH + 0.5 O2 -> acetaldehyde + dehydroepiandrosterone + H2O + NADP+  (endoplasmic reticulum)
   Genes: CYP17A1 Closed in the default model.

34. MAR07954, EC 5.3.3.1
   dehydroepiandrosterone + NAD+ -> 4-androstene-3,17-dione + H+ + NADH  (endoplasmic reticulum)
   Genes: HSD3B1 or HSD3B2 Closed in the default model.

35. MAR07940
   4-androstene-3,17-dione + NADPH + 2 O2 -> estrone + formate + 2 H2O + NADP+  (endoplasmic reticulum)
   Genes: CYP3A43 or CYP2D6 or CYP3A5 or CYP2C18 or CYP2E1 or CYP2J2 or CYP19A1 or CYP1B1 or CYP2C9 or CYP2C8 or CYP1A1 or CYP1A2 or CYP4B1 or CYP2U1 or CYP3A4 or CYP3A7 or CYP2S1 or CYP4F11 or CYP4Z1 or CYP4F12 or CYP4X1 or CYP4F8 or CYP2B6 or CYP2F1 or CYP2A13 or CYP2A7 or CYP2A6 or CYP3A7-CYP3A51P Closed in the default model.

36. MAR07962, EC 2.4.1.17
   estrone + UDP-glucuronate -> estrone-glucuronide + UDP  (endoplasmic reticulum)
   Genes: UGT1A1 or UGT1A8 or UGT1A10 Closed in the default model.

37. MAR07968, EC 1.1.1.62, 1.1.1.64
   estrone + H+ + NADH -> estradiol-17beta + NAD+  (endoplasmic reticulum)
   Genes: HSD17B6 or HSD17B2 or HSD17B1 or HSD17B7 or HSD17B12 or HSD17B11 or HSD17B8 Closed in the default model.

38. MAR07648, EC 2.4.1.17
   estradiol-17beta + UDP-glucuronate -> estradiol-17beta 3-glucuronide + UDP  (endoplasmic reticulum)
   Genes: UGT2B10 or UGT2A3 or UGT2B28 or UGT3A1 or UGT2B4 or UGT1A6 or UGT3A2 or UGT2B7 or UGT2A1 or UGT2B15 or UGT2B17 or UGT2B11 or UGT1A5 or UGT1A9 or UGT1A1 or UGT1A8 or UGT1A10 or UGT1A3 or UGT1A7 or UGT1A4

39. ESTRr
   estradiol-17beta + H+ + NADPH + O2 -> estriol + H2O + NADP+  (endoplasmic reticulum)

40. MAR07984, EC 2.4.1.17
   estriol + UDP-glucuronate -> 16-glucuronide-estriol + UDP  (endoplasmic reticulum)
   Genes: UGT2B28 or UGT2B4 or UGT1A1 or UGT1A8 or UGT1A10 Closed in the default model.

41. MAR02041, EC 1.1.1.62, 1.1.1.64
   estrone [endoplasmic reticulum] + H+ [cytosol] + NADPH [endoplasmic reticulum] -> estradiol-17beta [endoplasmic reticulum] + NADP+ [endoplasmic reticulum]
   Genes: HSD17B6 or HSD17B2 or HSD17B1 or HSD17B7 or HSD17B12 or HSD17B11 or HSD17B8
   Evidence: PMID 19027824 Closed in the default model.

42. Testicular 17-Beta-Hydroxysteroid Dehydrogenase, EC 1.1.1.62
   estrone + H+ + NADPH -> estradiol-17beta + NADP+  (endoplasmic reticulum)
   Genes: HSD17B7
   Evidence: PMID 12732193

43. MAR07955, EC 1.1.1.239
   4-androstene-3,17-dione + H+ + NADH -> NAD+ + testosterone  (endoplasmic reticulum)
   Genes: HSD17B6 or HSD17B2 or HSD17B8 Closed in the default model.

44. MAR07941
   NADPH + 2 O2 + testosterone -> estradiol-17beta + formate + 2 H2O + NADP+  (endoplasmic reticulum)
   Genes: CYP3A43 or CYP2D6 or CYP3A5 or CYP2C18 or CYP2E1 or CYP2J2 or CYP19A1 or CYP1B1 or CYP2C9 or CYP2C8 or CYP1A1 or CYP1A2 or CYP4B1 or CYP2U1 or CYP3A4 or CYP3A7 or CYP2S1 or CYP4F11 or CYP4Z1 or CYP4F12 or CYP4X1 or CYP4F8 or CYP2B6 or CYP2F1 or CYP2A13 or CYP2A7 or CYP2A6 or CYP3A7-CYP3A51P Closed in the default model.

45. MAR07957, EC 1.14.14.1
   H+ + NADPH + O2 + testosterone -> 19-hydroxytestosterone + H2O + NADP+  (endoplasmic reticulum)
   Genes: CYP3A43 or CYP2D6 or CYP3A5 or CYP2C18 or CYP2E1 or CYP2J2 or CYP19A1 or CYP1B1 or CYP2C9 or CYP2C8 or CYP1A1 or CYP1A2 or CYP4B1 or CYP2U1 or CYP3A4 or CYP3A7 or CYP2C19 or CYP2S1 or CYP4F11 or CYP4Z1 or CYP4F12 or CYP4X1 or CYP4F8 or CYP2B6 or CYP2F1 or CYP2A13 or CYP2A7 or CYP2A6 or CYP3A7-CYP3A51P Closed in the default model.

46. MAR07958, EC 1.14.14.1
   H+ + NADPH + O2 + testosterone -> 6beta-hydroxytestosterone + H2O + NADP+  (endoplasmic reticulum)
   Genes: CYP3A7 or CYP3A7-CYP3A51P Closed in the default model.

47. MAR07959, EC 2.4.1.17
   testosterone + UDP-glucuronate -> testosterone glucuronide + UDP  (endoplasmic reticulum)
   Genes: UGT2B28 or UGT2B7 or UGT2B17 or UGT1A1 or UGT1A8 or UGT1A10 Closed in the default model.

48. MAR07939, EC 5.3.3.1
   17alpha-hydroxypregnenolone + NAD+ -> 17alpha-hydroxyprogesterone + H+ + NADH  (endoplasmic reticulum)
   Genes: HSD3B1 or HSD3B2 Closed in the default model.

49. MAR07928, EC 1.14.99.10
   17alpha-hydroxyprogesterone + H+ + NADPH + O2 -> 11-deoxycortisol + H2O + NADP+  (endoplasmic reticulum)
   Genes: CYP21A2

50. MAR07938, EC 1.14.99.9
   17alpha-hydroxyprogesterone + H+ + NADPH + 0.5 O2 -> 4-androstene-3,17-dione + acetaldehyde + H2O + NADP+  (endoplasmic reticulum)
   Genes: CYP17A1 Closed in the default model.

51. MAR07942, EC 1.1.1.146
   cortisone + H+ + NADPH -> cortisol + NADP+  (endoplasmic reticulum)
   Genes: HSD11B1 Closed in the default model.

52. RE2768R, EC 2.3.1.65
   cortisol + H+ + NADPH -> 11beta-hydroxyandrost-4-ene-3,17-dione + acetaldehyde + H2O + NADP+  (endoplasmic reticulum)
   Genes: CYP17A1
   Evidence: PMID 10049998

53. MAR07943, EC 1.1.1.-
   cortisone + H+ + NADH -> cortisol + NAD+  (endoplasmic reticulum)
   Genes: HSD11B2 Closed in the default model.

54. MAR07945, EC 3.1.6.2
   estrone 3-sulfate + H2O -> estrone + H+ + sulfate  (endoplasmic reticulum)
   Genes: STS Closed in the default model.

55. MAR07948, EC 3.1.6.2
   H2O + pregnenolone sulfate -> H+ + pregnenolone + sulfate  (endoplasmic reticulum)
   Genes: STS Closed in the default model.

56. MAR07931, EC 5.3.3.1
   NAD+ + pregnenolone -> H+ + NADH + progesterone  (endoplasmic reticulum)
   Genes: HSD3B1 or HSD3B2 Closed in the default model.

57. MAR07932, EC 1.14.99.10
   H+ + NADPH + O2 + progesterone -> 11-deoxycorticosterone + H2O + NADP+  (endoplasmic reticulum)
   Genes: CYP21A2 Closed in the default model.

58. MAR07937, EC 1.14.99.9
   H+ + NADPH + O2 + progesterone -> 17alpha-hydroxyprogesterone + H2O + NADP+  (endoplasmic reticulum)
   Genes: CYP17A1 Closed in the default model.

59. MAR07950, EC 3.1.6.2
   cholesterol-sulfate + H2O -> cholesterol + H+ + sulfate  (endoplasmic reticulum)
   Genes: STS Closed in the default model.

60. MAR07952, EC 3.1.6.2
   dehydroepiandrosterone sulfate + H2O -> dehydroepiandrosterone + H+ + sulfate  (endoplasmic reticulum)
   Genes: STS Closed in the default model.

61. MAR07965, EC 2.4.1.17
   androsterone + UDP-glucuronate -> androsterone-glucuronide + UDP  (endoplasmic reticulum)
   Genes: UGT2B28 or UGT2B7 or UGT2B17 or UGT1A1 or UGT1A8 or UGT1A10

62. MAR07970, EC 1.1.1.270
   androsterone + H+ + NADPH + 1.5 O2 -> 16alpha-hydroxydehydroepiandrosterone + 2 H2O + NADP+  (endoplasmic reticulum)
   Genes: HSD17B7

63. MAR07971, EC 5.3.3.1
   16alpha-hydroxydehydroepiandrosterone + H+ + NADH -> 5alpha-androstane-3,17-dione + H2O + NAD+  (endoplasmic reticulum)
   Genes: HSD3B1 or HSD3B2 Closed in the default model.

64. MAR07972, EC 5.3.3.1
   16alpha-hydroxydehydroepiandrosterone + H+ + NADPH -> 5alpha-androstane-3,17-dione + H2O + NADP+  (endoplasmic reticulum)
   Genes: HSD3B1 or HSD3B2

65. MAR07973, EC 5.3.3.1
   17alpha-hydroxypregnenolone + NAD+ -> 17alpha-hydroxyprogesterone + H+ + NADH  (cytosol)
   Genes: HSD3B1 or HSD3B2 Closed in the default model.

66. MAR01989, EC 1.14.15.4
   17alpha-hydroxyprogesterone + H+ + NADPH + O2 -> 21-deoxycortisol + H2O + NADP+  (cytosol)
   Genes: CYP11B1 or CYP11B2 Closed in the default model.

67. MAR07974, EC 2.8.2.14
   5-alpha-dihydrotestosterone + PAPS -> 5alpha-dihydrotestosterone-sulfate + H+ + PAP  (cytosol)
   Genes: SULT2A1 Closed in the default model.

68. MAR07978, EC 2.8.2.14
   PAPS + testosterone -> H+ + PAP + testosterone sulfate  (cytosol)
   Genes: SULT2A1 Closed in the default model.

69. MAR07980, EC 2.4.1.17
   etiocholanolone + UDP-glucuronate -> etiocholan-3alpha-ol-17-one 3-glucuronide + UDP  (endoplasmic reticulum)
   Genes: UGT1A1 or UGT1A8 or UGT1A10

70. MAR07987, EC 2.4.1.17
   5-alpha-dihydrotestosterone + UDP-glucuronate -> 5alpha-dihydrotestosterone-glucuronide + UDP  (endoplasmic reticulum)
   Genes: UGT2B28 or UGT2B4 or UGT1A1 or UGT1A8 or UGT1A10 Closed in the default model.

71. UDP-Glucuronosyltransferase 1-10 Precursor, Microsomal, EC 2.4.1.17
   bilirubin + UDP-glucuronate <-> bilirubin-monoglucuronoside + UDP  (endoplasmic reticulum)
   Genes: UGT1A8
   Evidence: PMID 7945246

72. Hydroxylation of Androst-4-Ene-3, 17-Dione, EC 1.14.14.1
   4-androstene-3,17-dione + H+ + NADPH + O2 -> H2O + NADP+ + 19-Hydroxyandrost-4-Ene-3,17-Dione  (cytosol)
   Genes: CYP2D6
   Evidence: PMID 21962087 Closed in the default model.

73. ESTR2r, EC 6.2.1.2
   16alpha-hydroxyestrone + H+ + NADH -> estriol + NAD+  (endoplasmic reticulum) Closed in the default model.

Genes: ACAA1, EHHADH, HSD17B4, HSD17B10, HADHA, HADH, STS, STARD7, STARD8, STARD13, STAR, STARD9, STARD4, STARD5, STARD6, STARD10, COQ6, CYP2E1, CYP4V2, CYP11A1, CYP21A2, HSD3B1, HSD3B2, CYP11B1, CYP11B2, CYP17A1, SRD5A3, SRD5A1, SRD5A2, AKR1C2, AKR1C1, AKR1C3, AKR1C4, UGT2B10, UGT2A3, UGT2B28, UGT3A1, UGT2B4, UGT1A6, UGT3A2, UGT2B7, UGT2A1, UGT2B15, UGT2B17, UGT2B11, UGT1A5, UGT1A9, UGT1A1, UGT1A8, UGT1A10, UGT1A3, UGT1A7, UGT1A4, TPO, CYP3A43, CYP2D6, CYP3A5, CYP2C18, CYP2J2, CYP19A1, CYP1B1, CYP2C9, CYP2C8, CYP1A1, CYP1A2, CYP4B1, CYP2U1, CYP3A4, CYP3A7, CYP2S1, CYP4F11, CYP4Z1, CYP4F12, CYP4X1, CYP4F8, CYP2B6, CYP2F1, CYP2A13, CYP2A7, CYP2A6, CYP3A7-CYP3A51P, HSD11B1, HSD11B2, HSD17B6, HSD17B2, HSD17B8, CYP2C19, HSD17B1, HSD17B7, HSD17B12, HSD17B11, SULT2A1

Subsystem: Steroid metabolism